AGORA2 Escherichia coli 3 3884: Xenobiotics metabolism
Organism: Escherichia coli 3 3884
35 reactions and 39 genes.

reaction | equation | compartment | EC | gene rule | PMID
AMMCL: 2-Aryl-2-methylmalonate carboxy-lyase | 2-Aryl-2-methylmalonate + H+ ⇌ 2-Arylpropionate + CO2 | cytosol | - | WP_001283499.1 or EC33884_RS18615 | -
APOR: alcophosphamide:NAD+ oxidoreductase | Aldophosphamide + H+ + NADH ⇌ Alcophosphamide + NAD+ | cytosol | - | EC33884_RS05070 or EC33884_RS06535 or WP_000855625.1 or EC33884_RS16350 or EC33884_RS11705 or WP_001389176.1 or EC33884_RS23155 | -
CBZALDDH: 2-carboxybenzaldehyde dehydrogenase | H2O + NAD+ + o-Formylbenzoic acid ⇌ 2 H+ + NADH + Phthalate | cytosol | - | WP_001289165.1 or WP_000799956.1 or EC33884_RS15495 | -
CHAOR: Cyclohexylamine:oxygen oxidoreductase (deaminating) | Cyclohexylamine + H2O + O2 → Cyclohexanone + Hydrogen peroxide + Ammonium | cytosol | - | WP_001094504.1 or EC33884_RS19680 | -
HCHACHL: (1-Hydroxycyclohexan-1-yl)acetyl-CoA cyclohexanone-lyase | (1-Hydroxycyclohexan-1-yl)acetyl-CoA ⇌ Acetyl-CoA + Cyclohexanone + H+ | cytosol | - | WP_001013499.1 or EC33884_RS11575 | -
CIAH: cyclic-imide amidohydrolase (decyclicizing) | H2O + 2,5-Pyrroledione ⇌ H+ + Maleamate | cytosol | - | WP_024173715.1 | -
CLPOR: cis-3-Chloro-2-propene-1-ol:NAD+ oxidoreductase | cis-3-Chloro-2-propene-1-ol + NAD+ ⇌ cis-3-Chloroallyl aldehyde + H+ + NADH | cytosol | - | WP_001389176.1 or EC33884_RS11705 or EC33884_RS23155 or EC33884_RS16350 or WP_000855625.1 or EC33884_RS06535 or EC33884_RS05070 | -
CSPRNAH: Cephalosporin-C acetylhdrolase | Cephalosporin C + H2O ⇌ Acetate + Deacetylcephalosporin C + H+ | cytosol | - | WP_001296987.1 | -
DCAMT: Malonyl-CoA:3,4-dichloroaniline N-malonyltransferase | 3,4-Dichloroaniline + Malonyl-CoA ⇌ N-(3,4-Dichlorophenyl)-malonamate + CoA | cytosol | - | WP_000187899.1 or EC33884_RS05145 | -
DCMTHCL: Dichloromethane chloride-lyase (chloride-hydrolysing) | Dichloromethane + H2O ⇌ 2 Hydrochloric Acid + formaldehyde | cytosol | - | WP_000281680.1 or EC33884_RS13380 or EC33884_RS25635 | -
FALDOR: formaldehyde:NAD+ oxidoreductase (mycothiol-formylating) | formaldehyde + Mycothiol + NAD+ ⇌ H+ + NADH + S-Formylmycothiol | cytosol | - | WP_001289165.1 or WP_000799956.1 or EC33884_RS15495 | -
DHFUAH: 5,6-dihydro-5-fluorouracil amidohydrolase | 5,6-Dihydro-5-fluorouracil + H2O ⇌ alpha-Fluoro-beta-ureidopropionic acid + H+ | cytosol | - | EC33884_RS23755 | -
DOFCAH: 5-deoxy-5-fluorocytidine aminohydrolase | 5-Deoxy-5-fluorocytidine + H2O + H+ ⇌ 5-Deoxy-5-fluorouridine + Ammonium | cytosol | - | EC33884_RS10725 | -
FASPIH: N-Formimino-L-aspartate iminohydrolase | H2O + N-Formimino-L-aspartate ⇌ N-Formyl-L-aspartate + Ammonium | cytosol | - | EC33884_RS10790 | -
FDOUPT: ATP:5-fluorodeoxyuridine 5-phosphotransferase | 5-Fluorodeoxyuridine + ATP ⇌ 5-Fluorodeoxyuridine monophosphate + ADP | cytosol | - | WP_001173673.1 | -
FUDNPT: ATP:5-fluorouridine 5-phosphotransferase | 5-Fluorouridine + ATP ⇌ 5-Fluorouridine monophosphate + ADP | cytosol | - | WP_000808376.1 or EC33884_RS20715 | -
FUMNPRT: 5-fluorouridine monophosphate:diphosphate phospho-alpha-D-ribosyl-transferase | 5-Fluorouracil + H+ + 5-Phospho-alpha-D-ribose 1-diphosphate ⇌ 5-Fluorouridine monophosphate + Diphosphate | cytosol | - | WP_000334220.1 or EC33884_RS18375 | -
GEMPPT: ATP:guanidinoethyyl-methyl-phosphate phosphotransferase | ATP + Guanidinoethyl methyl phosphate ⇌ ADP + H+ + N-Phosphoguanidinoethyl methyl phosphate | cytosol | - | EC33884_RS19290 or WP_000529576.1 | -
HMR_7038: Trichloroethanol:NAD+ Oxidoreductase | Chloral Hydrate + H+ + NADH → Trichloroethanol + H2O + NAD+ | cytosol | 1.1.1.1 | EC33884_RS06535 or WP_000855625.1 or EC33884_RS05070 or EC33884_RS23155 or WP_001389176.1 or EC33884_RS11705 or EC33884_RS16350 | -
HMSALDOR: 4-Hydroxymethylsalicylaldehyde: NAD+ Oxidoreductase | 2-Hydroxy-4-hydroxymethyl-benzaldehyde + H2O + NAD+ ⇌ 4-Hydroxymethylsalicylate + 2 H+ + NADH | cytosol | - | EC33884_RS15495 or WP_000799956.1 or WP_001289165.1 | -
HNALDOR: 1-Hydroxy-2-naphthaldehyde: NAD+ Oxidoreductase | 1-Hydroxy-2-naphthaldehyde + H2O + NAD+ ⇌ 1-Hydroxy-2-naphthoate + 2 H+ + NADH | cytosol | - | WP_000799956.1 or EC33884_RS15495 or WP_001289165.1 | -
HOCHCCOAH: 2-hydroxy-6-oxocyclohexane-1-carbonyl-CoA hydrolase (decyclizing) | 6-Oxo-2-hydroxycyclohexane-1-carboxyl-CoA + H2O ⇌ 3-Hydroxypimelyl-CoA + H+ | cytosol | - | EC33884_RS11560 or EC33884_RS17530 | -
HPTHOOR: 4-hydroxy-5-phenyltetrahydro-1,3-oxazin-2-one:NAD+ oxidoreductase | 4-Hydroxy-5-phenyltetrahydro-1,3-oxazin-2-one + NAD+ ⇌ 5-Phenyl-1,3-oxazinane-2,4-dione + H+ + NADH | cytosol | - | WP_001389176.1 or EC33884_RS23155 or EC33884_RS11705 or EC33884_RS16350 or EC33884_RS06535 or WP_000855625.1 or EC33884_RS05070 | -
IPBET: 3-Isopropylbut-3-enoyl-CoA thioesterase | 3-Isopropylbut-3-enoyl-CoA + H2O ⇌ 3-Isopropylbut-3-enoic acid + CoA + 2 H+ | cytosol | - | EC33884_RS17530 or EC33884_RS11560 | -
KCHCCOAH: 2-Ketocyclohexane-1-carboxyl-CoA Hydrolase | 2-Oxocyclohexane-1-carbonyl-CoA + H2O ⇌ 2 H+ + Pimeloyl-CoA | cytosol | - | EC33884_RS17530 or EC33884_RS11560 | -
MDOCPPT: ATP:5-methyldeoxycytidine-5-phosphate phosphotransferase | ATP + Deoxy-5-methylcytidylate ⇌ 5-Methyldeoxycytidine diphosphate + ADP | cytosol | - | WP_000224573.1 | -
MSALDOR: 3-Methylsalicylaldehyde: NAD+ Oxidoreductase | H2O + 2-Hydroxy-3-methylbenzaldehyde + NAD+ ⇌ 3-Methylsalicylate + 2 H+ + NADH | cytosol | - | WP_000799956.1 or EC33884_RS15495 or WP_001289165.1 | -
NPTHALDOR: 1-Naphthaldehyde: NAD+ Oxidoreductase | 1-Naphthaldehyde + H2O + NAD+ ⇌ alpha-Naphthoic acid + 2 H+ + NADH | cytosol | - | EC33884_RS15495 or WP_000799956.1 or WP_001289165.1 | -
NPTHLTOR: 2-Naphthaldehyde: NAD+ Oxidoreductase | 2-Naphthaldehyde + H2O + NAD+ ⇌ beta-Naphthoic acid + 2 H+ + NADH | cytosol | - | WP_001289165.1 or EC33884_RS15495 or WP_000799956.1 | -
PCNH: Penicillin hydrolase | H2O + Penicillin ⇌ H+ + Penicilloic acid | cytosol | - | EC33884_RS23755 | -
PNCLNH: Penicillin G Hydrolase | H2O + Penicillin G → Benzylpenicilloic acid + H+ | cytosol | - | EC33884_RS23755 | -
PPDMCOR: 2-phenyl-1,3-propanediol monocarbamate:NAD+ oxidoreductase | 2-Phenyl-1,3-propanediol monocarbamate + NAD+ ⇌ 3-Carbamoyl-2-phenylpropionaldehyde + H+ + NADH | cytosol | - | EC33884_RS05070 or WP_000855625.1 or EC33884_RS06535 or EC33884_RS16350 or EC33884_RS23155 or WP_001389176.1 or EC33884_RS11705 | -
TCLPOR: trans-3-Chloro-2-propene-1-ol:NAD+ oxidoreductase | NAD+ + trans-3-Chloro-2-propene-1-ol ⇌ H+ + NADH + trans-3-Chloroallyl aldehyde | cytosol | - | WP_000855625.1 or EC33884_RS06535 or EC33884_RS05070 or EC33884_RS23155 or WP_001389176.1 or EC33884_RS11705 or EC33884_RS16350 | -
TIMNPOR: 6-thioinosine 5-monophosphate:NAD+ oxidoreductase | 6-Thioinosine 5-monophosphate + H2O + NAD+ ⇌ 6-Thioxanthine 5-monophosphate + H+ + NADH | cytosol | - | WP_001299507.1 | -
VMCNPT: ATP:viomycin O-phosphotransferase | ATP + Viomycin ⇌ ADP + H+ + O-Phosphoviomycin | cytosol | - | WP_000002907.1 or EC33884_RS24310 | -

Genes: WP_001283499.1, EC33884_RS18615, EC33884_RS05070, EC33884_RS06535, WP_000855625.1, EC33884_RS16350, EC33884_RS11705, WP_001389176.1, EC33884_RS23155, WP_001289165.1, WP_000799956.1, EC33884_RS15495, WP_001094504.1, EC33884_RS19680, WP_024173715.1, WP_001296987.1, WP_000187899.1, EC33884_RS05145, WP_000281680.1, EC33884_RS13380, EC33884_RS25635, EC33884_RS23755, EC33884_RS10725, EC33884_RS10790, WP_001173673.1, WP_000808376.1, EC33884_RS20715, WP_000334220.1, EC33884_RS18375, EC33884_RS19290, WP_000529576.1, WP_001013499.1, EC33884_RS11575, EC33884_RS11560, EC33884_RS17530, WP_000224573.1, WP_001299507.1, WP_000002907.1, EC33884_RS24310